De Novo Triacylglycerol Biosynthesis TG(14:0/16:1(9Z)/18:4(6Z,9Z,12Z,15Z)) (SMP0088032, PW089051)

Organism: Rattus norvegicus
Category: Metabolic

Description
A triglyceride (TG, triacylglycerol, TAG, or triacylglyceride) is an ester derived from glycerol and three fatty acids. Triglycerides are the main constituents of body fat in humans and other animals, as well as vegetable fat. They are also present in the blood to enable the bidirectional transference of adipose fat and blood glucose from the liver, and are a major component of human skin oils (Wikipedia). De novo biosynthesis of triglycerides is also known as the phosphatidic acid pathway, and it is mainly associated with the liver and adipose tissue. All membrane-localized enzymes are coloured dark green in the image. First, dihydroxyacetone phosphate (or glycerone phosphate) from glycolysis is used by the cytosolic enzyme glycerol-3-phosphate dehydrogenase [NAD(+)] to synthesize sn-glycerol 3-phosphate. Second, the mitochondrial outer membrane enzyme glycerol-3-phosphate acyltransferase esterifies an acyl-group to the sn-1 position of sn-glycerol 3-phosphate to form 1-acyl-sn-glycerol 3-phosphate (lysophosphatidic acid or LPA). The next three steps are localized to the endoplasmic reticulum membrane. The enzyme 1-acyl-sn-glycerol-3-phosphate acyltransferase converts LPA into phosphatidic acid (1,2-diacyl-sn-glycerol 3-phosphate) by esterifying an acyl-group to the sn-2 position of the glycerol backbone. Next, magnesium-dependent phosphatidate phosphatase catalyzes the conversion of phosphatidic acid into diacylglycerol. Last, the enzyme diacylglycerol O-acyltransferase synthesizes triacylglycerol from diacylglycerol and a fatty acyl-CoA.

Proteins
Glycerol-3-phosphate dehydrogenase [NAD(+)] (Gpd1l, D3ZAP9); Glycerol-3-phosphate acyltransferase 2, mitochondrial (Gpat2, D3ZI76); 1-acylglycerol-3-phosphate O-acyltransferase 1; Lipin 2; Diacylglycerol O-acyltransferase 1 (Dgat1, Q9ERM3)

Metabolites
Coenzyme A; DG(14:0/16:1(9Z)/0:0); Dihydroxyacetone phosphate; Glycerol 3-phosphate; Hydrogen Ion; LPA(14:0/0:0); NAD; NADH; PA(14:0/16:1(9Z)); Palmitoleyl-CoA; Phosphate; Stearidonoyl-CoA; TG(14:0/16:1(9Z)/18:4(6Z,9Z,12Z,15Z)); Tetradecanoyl-CoA; Water

Steps
1. NADH + Dihydroxyacetone phosphate + Hydrogen Ion => NAD + Glycerol 3-phosphate; enzyme: Glycerol-3-phosphate dehydrogenase [NAD(+)], cytoplasmic (Gpd1l)
2. Tetradecanoyl-CoA + Glycerol 3-phosphate => Coenzyme A + LPA(14:0/0:0); enzyme: Glycerol-3-phosphate acyltransferase 2, mitochondrial (Gpat2)
3. Transport: LPA(14:0/0:0) [Mitochondrial Outer Membrane] => LPA(14:0/0:0) [Endoplasmic Reticulum Membrane]
4. LPA(14:0/0:0) + Palmitoleyl-CoA => Coenzyme A + PA(14:0/16:1(9Z)); enzyme: 1-acylglycerol-3-phosphate O-acyltransferase 1
5. Water + PA(14:0/16:1(9Z)) => DG(14:0/16:1(9Z)/0:0) + Phosphate; enzyme: Lipin 2
6. DG(14:0/16:1(9Z)/0:0) + Stearidonoyl-CoA => Coenzyme A + TG(14:0/16:1(9Z)/18:4(6Z,9Z,12Z,15Z)); enzyme: Diacylglycerol O-acyltransferase (Dgat1)

Linked pathways
Glycolysis via Dihydroxyacetone phosphate